Skeletal Muscle ['T3(81459)'] (ACabbia/tissueModels-distance): VITAMIN A METABOLISM
Organism: an organism or community that the file does not name
9 reactions and 13 genes.
The model file names no subsystems; reactions are grouped by the subsystem or pathway that their identifiers have in BiGG, VMH, KEGG or MetaCyc, so a group may be only a fragment of its pathway.

reaction | equation | compartment | EC | gene rule | PMID
13-cis-retinoic acid isomerase | all-trans-retinoate <-> isotretinoin | cytoplasm | - | HGNC:4632 or HGNC:4632 or HGNC:4638 or HGNC:4626 | -
retinol dehydrogenase (9-cis,NADH) | NAD(1-) + all-trans-retinol <-> H+ + NADH(2-) + all-trans-retinal | cytoplasm | 1.1.1.315 | HGNC:9940 | -
retinol dehydrogenase (all-trans) | NAD(1-) + All-trans-Retinol <-> H+ + NADH(2-) + All-trans-Retinal | cytoplasm | 1.1.1.1, 1.1.1.105 | HGNC:29674 or HGNC:9940 | -
retinol dehydrogenase (11-cis,NADH) | NAD(1-) + 11-cis-retinol <-> H+ + NADH(2-) + 11-cis-retinal | cytoplasm | 1.1.1.315 | HGNC:9940 | -
retinol dehydrogenase (9-cis,NADPH) | NADP(3-) + all-trans-retinol -> H+ + NADPH(4-) + all-trans-retinal | cytoplasm | 1.1.1.- | HGNC:14423 or HGNC:17964 or HGNC:19977 or HGNC:19978 or HGNC:19979 or HGNC:30311 | -
retinol dehydrogenase (11-cis,NADPH) | NADP(3-) + 11-cis-retinol -> H+ + NADPH(4-) + 11-cis-retinal | cytoplasm | 1.1.1.- | HGNC:17964 or HGNC:19977 or HGNC:19978 or HGNC:19979 or HGNC:30311 | -
retinol dehydrogenase (all-trans,NADPH) | NADP(3-) + All-trans-Retinol -> H+ + NADPH(4-) + All-trans-Retinal | cytoplasm | 1.1.1.-, 1.1.1.300 | HGNC:14423 or HGNC:17964 or HGNC:19975 or HGNC:19977 or HGNC:19978 or HGNC:19979 or HGNC:30311 | -
retinol acyltransferase | fatty acyl-CoA + All-trans-Retinol -> coenzyme A(4-) + 4 H+ + fatty acid retinol | cytoplasm | - | - | -
retinyl ester hydrolase | H2O + fatty acid retinol -> fatty acid anion + H+ + All-trans-Retinol | cytoplasm | - | HGNC:24887 | -

Genes: HGNC:4632, HGNC:4638, HGNC:4626, HGNC:29674, HGNC:9940, HGNC:14423, HGNC:17964, HGNC:19975, HGNC:19977, HGNC:19978, HGNC:19979, HGNC:30311, HGNC:24887